Alanine, aspartate and glutamate metabolism - Wolbachia endosymbiont of Anopheles demeilloni
KEGG pathway wep00250
Organism: Wolbachia endosymbiont of Anopheles demeilloni (Prokaryotes > Bacteria > Alphaproteobacteria > Wolbachia)
The steps and any description are KEGG's general ones. This genome's genes are matched to them by orthology.
Class: Metabolism > Amino acid metabolism

## Reactions
  L-Glutamate <=> Ammonia + 2-Oxoglutarate. L-Glutamate + NAD+ + H2O <=> 2-Oxoglutarate + Ammonia + NADH + H+ (R00243, EC 1.4.1.2). Catalysed by glutamate dehydrogenase: JSQ73_000915.
  L-Glutamate => L-Glutamine. ATP + L-Glutamate + Ammonia <=> ADP + Orthophosphate + L-Glutamine (R00253, EC 6.3.1.2). Catalysed by glutamine synthetase: JSQ73_000020.
  L-Glutamine => Ammonia + L-Glutamate. L-Glutamine + H2O <=> L-Glutamate + Ammonia (R00256, EC 3.5.1.2, 6.3.5.5). Catalysed by carbamoyl-phosphate synthase large subunit: carB (JSQ73_004505); carbamoyl-phosphate synthase small subunit: carA (JSQ73_005770); phosphoribosylformylglycinamidine synthase subunit PurQ / glutaminase: JSQ73_004670.
  L-Glutamine => Carbamoyl phosphate. 2 ATP + L-Glutamine + HCO3- + H2O <=> 2 ADP + Orthophosphate + L-Glutamate + Carbamoyl phosphate (R00575, EC 6.3.5.5). Catalysed by carbamoyl-phosphate synthase large subunit: carB; carbamoyl-phosphate synthase small subunit: carA.
  L-Glutamine => D-Glucosamine 6-phosphate. L-Glutamine + D-Fructose 6-phosphate <=> L-Glutamate + D-Glucosamine 6-phosphate (R00768, EC 2.6.1.16). Catalysed by glutamine---fructose-6-phosphate transaminase (isomerizing): glmS (JSQ73_005965).
  L-Glutamine => 5-Phosphoribosylamine. 5-Phosphoribosylamine + Diphosphate + L-Glutamate <=> L-Glutamine + 5-Phospho-alpha-D-ribose 1-diphosphate + H2O (R01072, EC 2.4.2.14). Catalysed by amidophosphoribosyltransferase: purF (JSQ73_004485).
  (S)-1-Pyrroline-5-carboxylate <=> L-Glutamate. (S)-1-Pyrroline-5-carboxylate + NAD+ + 2 H2O <=> L-Glutamate + NADH + H+ (R00707, EC 1.2.1.88). Catalysed by RHH-type transcriptional regulator, proline utilization regulon repressor / proline dehydrogenase / delta 1-pyrroline-5-carboxylate dehydrogenase: putA (JSQ73_005335).
  (S)-1-Pyrroline-5-carboxylate <=> L-Glutamate. (S)-1-Pyrroline-5-carboxylate + NADP+ + 2 H2O <=> L-Glutamate + NADPH + H+ (R00708, EC 1.2.1.88). Catalysed by RHH-type transcriptional regulator, proline utilization regulon repressor / proline dehydrogenase / delta 1-pyrroline-5-carboxylate dehydrogenase: putA.
  L-Aspartate <=> Oxaloacetate. L-Aspartate + 2-Oxoglutarate <=> Oxaloacetate + L-Glutamate (R00355, EC 2.6.1.1). Catalysed by aspartate aminotransferase: JSQ73_002710.
  L-Aspartate => N6-(1,2-Dicarboxyethyl)-AMP. GTP + IMP + L-Aspartate <=> GDP + Orthophosphate + N6-(1,2-Dicarboxyethyl)-AMP (R01135, EC 6.3.4.4). Catalysed by adenylosuccinate synthase: JSQ73_000795.
  N6-(1,2-Dicarboxyethyl)-AMP => Fumarate. N6-(1,2-Dicarboxyethyl)-AMP <=> Fumarate + AMP (R01083, EC 4.3.2.2). Catalysed by adenylosuccinate lyase: purB (JSQ73_003560).
  L-Aspartate => N-Carbamoyl-L-aspartate. Carbamoyl phosphate + L-Aspartate <=> Orthophosphate + N-Carbamoyl-L-aspartate (R01397, EC 2.1.3.2). Catalysed by aspartate carbamoyltransferase catalytic subunit: JSQ73_002345.
